One subsystem of Generated by homology with MetaCyc database (JunGeng/Microbiota-D3), a genome-scale metabolic model of Lactobacillus johnsonii ATCC 33200: 8 reactions and 10 genes.

reaction | equation | compartment | EC | gene rule | PMID
2,3-bisphosphoglycerate-dependent phosphoglycerate mutase | 2-phospho-D-glycerate ⇌ 3-phospho-D-glycerate | system | 5.4.2.11 | H0I41_RS00915 or WP_034525268.1 | -
phosphoglycerate kinase;3-phosphoglycerate kinase | ATP + 3-phospho-D-glycerate ⇌ ADP + 3-phospho-D-glyceroyl-phosphate | system | 2.7.2.3 | WP_004893954.1 | -
glyceraldehyde-3-phosphate dehydrogenase;NAD-dependent glyceraldehyde-3-phosphate dehydrogenase;NAD+-dependent glyceraldehyde-3-phosphate dehydrogenase;glyceraldehyde 3-phosphate dehydrogenase | D-glyceraldehyde 3-phosphate + NAD+ + phosphate ⇌ 3-phospho-D-glyceroyl-phosphate + NADH + H+ | system | 1.2.1.12 | gap | -
6-phosphofructokinase;6-phosphofructose kinase | ATP + beta-D-fructofuranose 6-phosphate → ADP + beta-D-fructose 1,6-bisphosphate + H+ | system | 2.7.1.11 | WP_004894473.1 | -
fructose-bisphosphate aldolase;fructose-1,6-bisphosphate aldolase;D-fructose-1,6-bisphosphate D-glyceraldehyde-3-phosphate-lyase (glycerone-phosphate-forming);fructose bisphosphate aldolase;D-fructose 1,6-bisphosphate aldolase | beta-D-fructose 1,6-bisphosphate ⇌ glycerone phosphate + D-glyceraldehyde 3-phosphate | system | 4.1.2.13 | WP_004895615.1 | -
triose phosphate isomerase;D-glyceraldehyde-3-phosphate aldose-ketose-isomerase;triosephosphate isomerase;triose-phosphate isomerase | D-glyceraldehyde 3-phosphate ⇌ glycerone phosphate | system | 5.3.1.1 | tpiA | -
enolase;phosphoglycerate enolase;phosphopyruvate hydratase | 2-phospho-D-glycerate ⇌ phosphoenolpyruvate + H2O | system | 4.2.1.11 | WP_004893959.1 or WP_004895162.1 | -
pyruvate kinase | ADP + phosphoenolpyruvate + H+ → ATP + pyruvate | system | 2.7.1.40 | WP_004894478.1 | -

Genes: H0I41_RS00915, WP_034525268.1, gap, WP_004895615.1, WP_004894473.1, WP_004893959.1, WP_004895162.1, tpiA, WP_004893954.1, WP_004894478.1

Subsystem: glycolysis II (from fructose 6-phosphate)